One subsystem of AGORA2 Lactococcus garvieae ATCC 49156, a genome-scale metabolic model of Lactococcus garvieae ATCC 49156, version 2.01: 60 reactions and 28 genes.
Reactions are grouped by the subsystem they have in other AGORA2 strains.

- CMP + 2 proton + Plasmenylethanolamine <-> 1-Alkenyl-2-acylglycerol + CDP-ethanolamine(1-) in the cytoplasm. R07384, encoded by g.26658.CDS.75.
- N-Acetyl-beta-D-mannosaminyl-1,4-N-acetyl-D- glucosaminyldiphosphoundecaprenol + 45 CDPglycerol <-> 45 CMP + 45 proton + Prenol-45n teichoic acid in the cytoplasm. CDP-glycerol polyglycerophosphate glycerophosphotransferase, encoded by unknown gene and g.26658.CDS.1603.
- 45 D-alanine + 45 ATP + Prenol-45n teichoic acid -> 45 AMP + 45 Water + 45 Diphosphate + Prenol-45n teichoic acid-alanine substituted in the cytoplasm. D-alanine-polyphosphoribitol ligase, encoded by g.26658.CDS.19 and g.26658.CDS.421 and g.26658.CDS.881 and g.26658.CDS.249.
- Peptidoglycan polymer (n-1 subunits) + Prenol-45n teichoic acid-alanine substituted <-> glycerol teichoic acid (n=45), linked, D-ala substituted + Undecaprenyl phosphate in the cytoplasm. Teichoic acid D-alanine substituted export, encoded by g.26658.CDS.1268 and g.26658.CDS.1823.
- UDP-N-acetyl-alpha-D-glucosamine(2-) + Undecaprenyl phosphate -> UMP + Undecaprenyl diphospho N-acetyl-glucosamine in the cytoplasm. UDP-N-acetylglucosamine:undecaprenylphosphate N-acetylglucosamine -1-phosphate transferase (EC 2.7.8.33), encoded by g.26658.CDS.974.
- Water + 30 UDP-N-acetyl-D-galactosamine(2-) + 30 UDPglucose <-> minor teichoic acid (acetylgalactosamine glucose phosphate, n=30) + 30 UDP + 30 UMP in the cytoplasm. Minor teichoic acid synthesis (n=30), no gene assigned.
- UDP-N-acetylmuramoyl-L-alanyl-gamma-D-glutamyl-L-lysyl-D-alanyl-D-alanine + Undecaprenyl phosphate -> Undecaprenyl-diphospho-N-acetylmuramoyl-L-alanyl-gamma-D-glutamyl-L-lysyl-D-alanyl-D-alanine + UMP in the cytoplasm. phospho-N-acetylmuramoyl-pentapeptide-transferase (gamma-glutamate) (EC 2.7.8.13), encoded by g.26658.CDS.75.
- Undecaprenyl-diphospho-N-acetylmuramoyl-L-alanyl-gamma-D-glutamyl-L-lysyl-D-alanyl-D-alanine + UDP-N-acetyl-alpha-D-glucosamine(2-) -> proton + Undecaprenyl-diphospho-N-acetylmuramoyl-(N-acetylglucosamine)-L-alanyl-gamma-D-glutamyl-L-lysyl-D-alanyl-D-alanine + UDP in the cytoplasm. UDP-N-acetylglucosamine-N-acetylmuramyl-(pentapeptide)pyrophosphoryl-undecaprenol N-acetylglucosamine transferase (EC 2.4.1.227), encoded by g.26658.CDS.566.
- ATP + Ammonium + Undecaprenyl-diphospho-N-acetylmuramoyl-(N-acetylglucosamine)-L-alanyl-gamma-D-glutamyl-L-lysyl-D-alanyl-D-alanine -> ADP + proton + hydrogenphosphate + Undecaprenyl-diphospho-N-acetylmuramoyl-(N-acetylglucosamine)-L-alanyl-D-isoglutaminyl-L-lysyl-D-alanyl-D-alanine in the cytoplasm. glutamine synthetase (uaaGgla) (EC 6.3.1.2), encoded by g.26658.CDS.1682.
- Undecaprenyl phosphate + UDP-N-acetylmuramoyl-L-alanyl-D-glutamyl-meso-2,6-diaminopimeloyl-D-alanyl-D-alanine -> Undecaprenyl-diphospho-N-acetylmuramoyl-L-alanyl-D-glutamyl-meso-2,6-diaminopimeloyl-D-alanyl-D-alanine + UMP in the cytoplasm. phospho-N-acetylmuramoyl-pentapeptide-transferase (meso-2,6-diaminopimelate) (EC 2.7.8.13), encoded by g.26658.CDS.75.
- UDP-N-acetyl-alpha-D-glucosamine(2-) + Undecaprenyl-diphospho-N-acetylmuramoyl-L-alanyl-D-glutamyl-meso-2,6-diaminopimeloyl-D-alanyl-D-alanine -> proton + Undecaprenyl-diphospho-N-acetylmuramoyl-(N-acetylglucosamine)-L-ala-D-glu-meso-2,6-diaminopimeloyl-D-ala-D-ala + UDP in the cytoplasm. UDP-N-acetylglucosamine-N-acetylmuramyl-(pentapeptide)pyrophosphoryl-undecaprenol N-acetylglucosamine transferase (EC 2.4.1.227), encoded by g.26658.CDS.566.
- ATP + Ammonium + Undecaprenyl-diphospho-N-acetylmuramoyl-(N-acetylglucosamine)-L-ala-D-glu-meso-2,6-diaminopimeloyl-D-ala-D-ala -> ADP + proton + hydrogenphosphate + Undecaprenyl-diphospho-N-acetylmuramoyl-(N-acetylglucosamine)-L-alanyl-D-glutaminyl-meso-2,6-diaminopimeloyl-D-alanyl-D-alanine in the cytoplasm. glutamine synthetase (uaagmda) (EC 6.3.1.2), encoded by g.26658.CDS.1682.
- Peptidoglycan polymer (n-1 subunits) + proton + Undecaprenyl-diphospho-N-acetylmuramoyl-(N-acetylglucosamine)-L-ala-D-glu-meso-2,6-diaminopimeloyl-D-ala-D-ala -> Peptidoglycan polymer (n subunits) + Carbon dioxide + Undecaprenyl diphosphate in the cytoplasm. Peptidoglycan subunit synthesis, encoded by g.26658.CDS.1847 or g.26658.CDS.966 or g.26658.CDS.865 or g.26658.CDS.20.
- Water + Undecaprenyl diphosphate -> proton + hydrogenphosphate + Undecaprenyl phosphate in the cytoplasm. undecaprenyl-diphosphatase (EC 3.6.1.27), encoded by g.26658.CDS.327.
- Peptidoglycan polymer (n-1 subunits) + Prenol-45n teichoic acid-glucose substituted <-> glycerol teichoic acid (n=45), linked, glucose substituted + Undecaprenyl phosphate in the cytoplasm. Teichoic acid glucose substituted export, encoded by g.26658.CDS.1823 and g.26658.CDS.1268.
- Peptidoglycan polymer (n-1 subunits) + Prenol-45n teichoic acid <-> glycerol teichoic acid (n=45), linked, unsubstituted + Undecaprenyl phosphate in the cytoplasm. Teichoic acid unsubstituted export, encoded by g.26658.CDS.1823 and g.26658.CDS.1268.
- Prenol-45n teichoic acid + 45 UDPglucose <-> 45 proton + Prenol-45n teichoic acid-glucose substituted + 45 UDP in the cytoplasm. Polyglycerol-phosphate alpha-glucosyltransferase, no gene assigned.
- Ethanolamine -> Acetaldehyde + Ammonium in the cytoplasm. Ethanolamine ammonia-lyase (EC 4.3.1.7), encoded by g.26658.CDS.993.
- Acetyl-CoA + D-Glucosamine 1-phosphate -> N-Acetyl-D-glucosamine 1-phosphate + Coenzyme A + proton in the cytoplasm. glucosamine-1-phosphate N-acetyltransferase (EC 2.3.1.157), encoded by 420889.6.1593_5_4.peg.
- ATP + Ammonium + Undecaprenyl-diphospho-N-acetylmuramoyl-(N-acetylglucosamine)-L-alanyl-D-glutamyl-L-lysyl-D-alanyl-D-alanine -> ADP + proton + hydrogenphosphate + Undecaprenyl-diphospho-N-acetylmuramoyl-(N-acetylglucosamine)-L-alanyl-D-glutaminyl-L-lysyl-D-alanyl-D-alanine in the cytoplasm. glutamine synthetase (uaaAgld) (EC 6.3.1.2), encoded by g.26658.CDS.1682.
- Glycerol 3-phosphate + fa6coa,Iso-C16:0 CoA Isohexadecanoyl-CoA <-> 1-hexadecanoyl-sn-glycerol 3-phosphate + Coenzyme A in the cytoplasm. Hexadecanoyl(palmitoyl)-glycerol-3-phosphate O-acyltransferase, encoded by g.26658.CDS.680 and g.26658.CDS.1234.
- 1,2-Diisoheptadecanoyl-sn-glycerol + UDPglucose <-> proton + Monoglucosyl-1,2 diisoheptadecanoylglycerol + UDP in the cytoplasm. isoheptadecanoyl-UDP-glucosyltransferase (monoglucosyl), no gene assigned.
- Monoglucosyl-1,2 diisoheptadecanoylglycerol + UDPglucose <-> Diglucosyl-1,2 diisoheptadecanoylglycerol + proton + UDP in the cytoplasm. isoheptadecanoyl-UDP-glucosyltransferase (diglucosyl), no gene assigned.
- 24 CDPglycerol + Diglucosyl-1,2 diisoheptadecanoylglycerol <-> 24 CMP + 24 proton + Isoheptadecanoyllipoteichoic acid (n=24), linked, unsubstituted in the cytoplasm. isoheptadecanoyl-lipoteichoic acid synthesis (n=24), linked, unsubstituted (EC 2.7.8.12), no gene assigned.
- Isoheptadecanoyllipoteichoic acid (n=24), linked, unsubstituted + 24 UDPglucose <-> 24 proton + Isoheptadecanoyllipoteichoic acid (n=24), linked, glucose substituted + 24 UDP in the cytoplasm. Isoheptadecanoyl-lipoteichoic acid synthesis n=24 linked glucose substituted, no gene assigned.
- 24 D-alanine + 24 ATP + Isoheptadecanoyllipoteichoic acid (n=24), linked, unsubstituted -> 24 AMP + 24 Water + Isoheptadecanoyllipoteichoic acid (n=24), linked, D-alanine substituted + 24 Diphosphate in the cytoplasm. Isoheptadecanoyl-lipoteichoic acid synthesis n=24 unlinked D-alanine substituted, encoded by g.26658.CDS.19.
- Isoheptadecanoyllipoteichoic acid (n=24), linked, unsubstituted + 24 UDP-N-acetyl-alpha-D-glucosamine(2-) <-> 24 proton + Isoheptadecanoyllipoteichoic acid (n=24), linked, N-acetyl-D-glucosamine + 24 UDP in the cytoplasm. isoheptadecanoyl-lipoteichoic acid synthesis (n=24), linked, N-acetylglucosamine substituted (EC 2.7.8.-), encoded by g.26658.CDS.974.
- D-Glucosamine 1-phosphate <-> D-Glucosamine 6-phosphate in the cytoplasm. phosphoglucosamine mutase (EC 5.4.2.10), encoded by 420889.6.302_3.peg.
- Glycerol 3-phosphate + Stearoyl-CoA (n-C18:0CoA) -> 1-octadecanoyl-sn-glycerol 3-phosphate + Coenzyme A in the cytoplasm. Stearoyl-glycerol-3-phosphate O-acyltransferase, encoded by g.26658.CDS.680 and g.26658.CDS.1234.
- 1,2-Diacyl-sn-glycerol (dioctadecanoyl, n-C18:0) + UDPglucose -> proton + Monoglucosyl-1,2 distearoylglycerol + UDP in the cytoplasm. Stearoyl-UDP-glucosyltransferase monoglucosyl, no gene assigned.
- Monoglucosyl-1,2 distearoylglycerol + UDPglucose -> Diglucosyl-1,2 distearoylglycerol + proton + UDP in the cytoplasm. Stearoyl-UDP-glucosyltransferase diglucosyl, no gene assigned.
- 24 CDPglycerol + Diglucosyl-1,2 distearoylglycerol <-> 24 CMP + 24 proton + Stearoyllipoteichoic acid (n=24), linked, unsubstituted in the cytoplasm. stearoyl-lipoteichoic acid synthesis (n=24), linked, unsubstituted (EC 2.7.8.12), no gene assigned.
- Stearoyllipoteichoic acid (n=24), linked, unsubstituted + 24 UDPglucose <-> 24 proton + Stearoyllipoteichoic acid (n=24), linked, glucose substituted + 24 UDP in the cytoplasm. Stearoyl-lipoteichoic acsd synthesis n=24 linked glucose substituted, no gene assigned.
- 24 D-alanine + 24 ATP + Stearoyllipoteichoic acid (n=24), linked, unsubstituted -> 24 AMP + 24 Water + 24 Diphosphate + Stearoyllipoteichoic acid (n=24), linked, D-alanine substituted in the cytoplasm. Stearoyl-lipoteichoic acid synthesis n=24 unlinked D-alanine substituted, encoded by g.26658.CDS.19.
- Stearoyllipoteichoic acid (n=24), linked, unsubstituted + 24 UDP-N-acetyl-alpha-D-glucosamine(2-) <-> 24 proton + Stearoyllipoteichoic acid (n=24), linked, N-acetyl-D-glucosamine + 24 UDP in the cytoplasm. stearoyl-lipoteichoic acid synthesis (n=24), linked, N-acetylglucosamine substituted (EC 2.7.8.-), encoded by g.26658.CDS.974.
- Glycerol 3-phosphate + Tetradecanoyl-CoA (n-C14:0CoA) <-> 1-tetradecanoyl-sn-glycerol 3-phosphate + Coenzyme A in the cytoplasm. Tetradecanoyl-CoA(myristoyl)-glycerol-3-phosphate O-acyltransferase, encoded by g.26658.CDS.680 and g.26658.CDS.1234.
- dTDP-4-dehydro-6-deoxy-alpha-D-glucose(2-) -> dTDP-4-dehydro-6-deoxy-L-mannose(2-) in the cytoplasm. DTDP-4-Dehydrorhamnose 3, 5-Epimerase (EC 5.1.3.13), encoded by g.26658.CDS.224.
- 24 CDPglycerol + Diglucosyl-1,2 dianteisoheptadecanoylglycerol <-> Anteisoheptadecanoyllipoteichoic acid (n=24), linked, unsubstituted + 24 CMP + 24 proton in the cytoplasm. anteisoheptadecanoyl-lipoteichoic acid synthesis (n=24), linked, unsubstituted (EC 2.7.8.12), no gene assigned.
- Anteisoheptadecanoyllipoteichoic acid (n=24), linked, unsubstituted + 24 UDPglucose <-> Anteisoheptadecanoyllipoteichoic acid (n=24), linked, glucose substituted + 24 proton + 24 UDP in the cytoplasm. Anteisoheptadecanoyl-lipoteichoic acid synthesis n=24 linked glucose substituted, no gene assigned.
- Anteisoheptadecanoyllipoteichoic acid (n=24), linked, unsubstituted + 24 D-alanine + 24 ATP -> Anteisoheptadecanoyllipoteichoic acid (n=24), linked, D-alanine substituted + 24 AMP + 24 Water + 24 Diphosphate in the cytoplasm. Anteisoheptadecanoyl-lipoteichoic acid synthesis n=24 unlinked D-alanine substituted, encoded by g.26658.CDS.19.
- Anteisoheptadecanoyllipoteichoic acid (n=24), linked, unsubstituted + 24 UDP-N-acetyl-alpha-D-glucosamine(2-) <-> Anteisoheptadecanoyllipoteichoic acid (n=24), linked, N-acetyl-D-glucosamine + 24 proton + 24 UDP in the cytoplasm. anteisoheptadecanoyl-lipoteichoic acid synthesis (n=24), linked, N-acetylglucosamine substituted (EC 2.7.8.-), encoded by g.26658.CDS.974.
- 24 D-alanine + 24 ATP + Myristoyllipoteichoic acid (n=24), linked, unsubstituted -> 24 AMP + 24 Water + Myristoyllipoteichoic acid (n=24), linked, D-alanine substituted + 24 Diphosphate in the cytoplasm. Myristoyl-lipoteichoic acid synthesis n=24 unlinked D-alanine substituted, encoded by g.26658.CDS.19.
- 24 D-alanine + 24 ATP + Palmitoyllipoteichoic acid (n=24), linked, unsubstituted -> 24 AMP + 24 Water + Palmitoyllipoteichoic acid (n=24), linked, D-alanine substituted + 24 Diphosphate in the cytoplasm. Palmitoyl-lipoteichoic acid synthesis n=24 unlinked D-alanine substituted, encoded by g.26658.CDS.19.
- Anteisopentadecanoyllipoteichoic acid (n=24), linked, unsubstituted + 24 D-alanine + 24 ATP -> Anteisopentadecanoyllipoteichoic acid (n=24), linked, D-alanine substituted + 24 AMP + 24 Water + 24 Diphosphate in the cytoplasm. Anteisopentadecanoyl-lipoteichoic acid synthesis n=24 unlinked D-alanine substituted, encoded by g.26658.CDS.19.
- 24 D-alanine + 24 ATP + Isotetradecanoyllipoteichoic acid (n=24), linked, unsubstituted -> 24 AMP + 24 Water + Isotetradecanoyllipoteichoic acid (n=24), linked, D-alanine substituted + 24 Diphosphate in the cytoplasm. Isotetradecanoyl-lipoteichoic acid synthesis n=24 unlinked D-alanine substituted, encoded by g.26658.CDS.19.
- 24 D-alanine + 24 ATP + Isopentadecanoyllipoteichoic acid (n=24), linked, unsubstituted -> 24 AMP + 24 Water + Isopentadecanoyllipoteichoic acid (n=24), linked, D-alanine substituted + 24 Diphosphate in the cytoplasm. Isopentadecanoyl-lipoteichoic acid synthesis n=24 unlinked D-alanine substituted, encoded by g.26658.CDS.19.
- 24 D-alanine + 24 ATP + Isohexadecanoyllipoteichoic acid (n=24), linked, unsubstituted -> 24 AMP + 24 Water + Isohexadecanoyllipoteichoic acid (n=24), linked, D-alanine substituted + 24 Diphosphate in the cytoplasm. Isohexadecanoyl-lipoteichoic acid synthesis n=24 unlinked D-alanine substituted, encoded by g.26658.CDS.19.
- Myristoyllipoteichoic acid (n=24), linked, unsubstituted + 24 UDP-N-acetyl-alpha-D-glucosamine(2-) <-> 24 proton + Myristoyllipoteichoic acid (n=24), linked, N-acetyl-D-glucosamine + 24 UDP in the cytoplasm. myristoyl-lipoteichoic acid synthesis (n=24), linked, N-acetylglucosamine substituted (EC 2.7.8.-), encoded by g.26658.CDS.974.
- Palmitoyllipoteichoic acid (n=24), linked, unsubstituted + 24 UDP-N-acetyl-alpha-D-glucosamine(2-) <-> 24 proton + Palmitoyllipoteichoic acid (n=24), linked, N-acetyl-D-glucosamine + 24 UDP in the cytoplasm. palmitoyl-lipoteichoic acid synthesis (n=24), linked, N-acetylglucosamine substituted (EC 2.7.8.-), encoded by g.26658.CDS.974.
- Anteisopentadecanoyllipoteichoic acid (n=24), linked, unsubstituted + 24 UDP-N-acetyl-alpha-D-glucosamine(2-) <-> Anteisopentadecanoyllipoteichoic acid (n=24), linked, N-acetyl-D-glucosamine + 24 proton + 24 UDP in the cytoplasm. anteisopentadecanoyl-lipoteichoic acid synthesis (n=24), linked, N-acetylglucosamine substituted (EC 2.7.8.-), encoded by g.26658.CDS.974.
- Isotetradecanoyllipoteichoic acid (n=24), linked, unsubstituted + 24 UDP-N-acetyl-alpha-D-glucosamine(2-) <-> 24 proton + Isotetradecanoyllipoteichoic acid (n=24), linked, N-acetyl-D-glucosamine + 24 UDP in the cytoplasm. isotetradecanoyl-lipoteichoic acid synthesis (n=24), linked, N-acetylglucosamine substituted (EC 2.7.8.-), encoded by g.26658.CDS.974.
- Isopentadecanoyllipoteichoic acid (n=24), linked, unsubstituted + 24 UDP-N-acetyl-alpha-D-glucosamine(2-) <-> 24 proton + Isopentadecanoyllipoteichoic acid (n=24), linked, N-acetyl-D-glucosamine + 24 UDP in the cytoplasm. isopentadecanoyl-lipoteichoic acid synthesis (n=24), linked, N-acetylglucosamine substituted (EC 2.7.8.-), encoded by g.26658.CDS.974.
- Isohexadecanoyllipoteichoic acid (n=24), linked, unsubstituted + 24 UDP-N-acetyl-alpha-D-glucosamine(2-) <-> 24 proton + Isohexadecanoyllipoteichoic acid (n=24), linked, N-acetyl-D-glucosamine + 24 UDP in the cytoplasm. isohexadecanoyl-lipoteichoic acid synthesis (n=24), linked, N-acetylglucosamine substituted (EC 2.7.8.-), encoded by g.26658.CDS.974.
- proton + Nicotinamide adenine dinucleotide phosphate - reduced + UDP-N-acetyl-3-O-(1-carboxyvinyl)-D-glucosamine -> Nicotinamide adenine dinucleotide phosphate + UDP-N-acetylmuramate in the cytoplasm. UDP-N-acetylenolpyruvoylglucosamine reductase (EC 1.1.1.158), encoded by g.26658.CDS.34.
- L-alanine + ATP + UDP-N-acetylmuramate -> ADP + proton + hydrogenphosphate + UDP-N-acetylmuramoyl-L-alanine in the cytoplasm. UDP-N-acetylmuramoyl-L-alanine synthetase (EC 6.3.2.8), encoded by g.26658.CDS.1900.
- ATP + D-Glutamate + UDP-N-acetylmuramoyl-L-alanine -> ADP + proton + hydrogenphosphate + UDP-N-acetylmuramoyl-L-alanyl-D-glutamate in the cytoplasm. UDP-N-acetylmuramoyl-L-alanyl-D-glutamate synthetase (EC 6.3.2.9), encoded by g.26658.CDS.919.
- meso-2,6-Diaminoheptanedioate + ATP + UDP-N-acetylmuramoyl-L-alanyl-D-glutamate -> ADP + proton + hydrogenphosphate + UDP-N-acetylmuramoyl-L-alanyl-D-gamma-glutamyl-meso-2,6-diaminopimelate in the cytoplasm. UDP-N-acetylmuramoyl-L-alanyl-D-glutamyl-meso-2,6-diaminopimelate synthetase (EC 6.3.2.13), no gene assigned.
- D-Alanyl-D-alanine + ATP + UDP-N-acetylmuramoyl-L-alanyl-D-gamma-glutamyl-meso-2,6-diaminopimelate -> ADP + proton + hydrogenphosphate + UDP-N-acetylmuramoyl-L-alanyl-D-glutamyl-meso-2,6-diaminopimeloyl-D-alanyl-D-alanine in the cytoplasm. UDP-N-acetylmuramoyl-L-alanyl-D-glutamyl-meso-2,6-diaminopimeloyl-D-alanyl-D-alanine synthetase (EC 6.3.2.15), encoded by g.26658.CDS.672.
- Farnesyl diphosphate + 8 Isopentenyl diphosphate -> 8 Diphosphate + Undecaprenyl diphosphate in the cytoplasm. Undecaprenyl diphosphate synthase (EC 2.5.1.31), encoded by g.26658.CDS.1506.
- 2-Octaprenyl-6-methoxy-1,4-benzoquinone + S-Adenosyl-L-methionine -> 2-Octaprenyl-3-methyl-6-methoxy-1,4-benzoquinone + S-Adenosyl-L-homocysteine + proton in the cytoplasm. URFGTT (EC 2.1.1.-), encoded by 420889.6.1463_13.peg.

Genes: g.26658.CDS.974, g.26658.CDS.19, g.26658.CDS.421, g.26658.CDS.881, g.26658.CDS.249, g.26658.CDS.75, g.26658.CDS.1603, g.26658.CDS.993, 420889.6.1593_5_4.peg, g.26658.CDS.1682, g.26658.CDS.680, g.26658.CDS.1234, g.26658.CDS.1847, g.26658.CDS.966, g.26658.CDS.865, g.26658.CDS.20, 420889.6.302_3.peg, g.26658.CDS.224, g.26658.CDS.1268, g.26658.CDS.1823, g.26658.CDS.566, g.26658.CDS.919, g.26658.CDS.1900, g.26658.CDS.34, g.26658.CDS.327, g.26658.CDS.1506, g.26658.CDS.672, 420889.6.1463_13.peg

Subsystem: Cell wall biosynthesis